Pathway: Carbon fixation in photosynthetic organisms - Xanthomonas hortorum
KEGG pathway xhr00710
Organism: Xanthomonas hortorum (Prokaryotes > Bacteria > other Gammaproteobacteria > Xanthomonas)
The steps and any description are KEGG's general ones. This genome's genes are matched to them by orthology.
Class: Metabolism > Energy metabolism

## CAM (Crassulacean acid metabolism), dark (module M00168, complete in this genome)
1) Phosphoenolpyruvate + CO2 => Oxaloacetate. Orthophosphate + Oxaloacetate <=> H2O + Phosphoenolpyruvate + CO2 (R00345, EC 4.1.1.31). Catalysed by phosphoenolpyruvate carboxylase: XJ27_11320.
2) Oxaloacetate => (S)-Malate. (S)-Malate + NAD+ <=> Oxaloacetate + NADH + H+ (R00342, EC 1.1.1.37). Catalysed by malate dehydrogenase: XJ27_10400.

## Reductive pentose phosphate cycle (Calvin cycle) (module M00165, partly present)
1) CO2 + D-Ribulose 1,5-bisphosphate => 3-Phospho-D-glycerate. Reaction R00024. No gene is listed for this step.
2) 3-Phospho-D-glycerate => 3-Phospho-D-glyceroyl phosphate. ATP + 3-Phospho-D-glycerate <=> ADP + 3-Phospho-D-glyceroyl phosphate (R01512, EC 2.7.2.3). Catalysed by phosphoglycerate kinase: XJ27_20655.
3) 3-Phospho-D-glyceroyl phosphate => D-Glyceraldehyde 3-phosphate. D-Glyceraldehyde 3-phosphate + Orthophosphate + NAD+ <=> 3-Phospho-D-glyceroyl phosphate + NADH + H+ (R01061, EC 1.2.1.12). Catalysed by glyceraldehyde 3-phosphate dehydrogenase (phosphorylating): XJ27_20635.
4) D-Glyceraldehyde 3-phosphate <=> Glycerone phosphate (R01015, EC 5.3.1.1). Catalysed by triosephosphate isomerase (TIM): XJ27_07170.
5) D-Glyceraldehyde 3-phosphate + Glycerone phosphate => D-Fructose 1,6-bisphosphate. D-Fructose 1,6-bisphosphate <=> Glycerone phosphate + D-Glyceraldehyde 3-phosphate (R01068, EC 4.1.2.13). Catalysed by fructose-bisphosphate aldolase, class I: XJ27_20670.
6) D-Fructose 1,6-bisphosphate => D-Fructose 6-phosphate. D-Fructose 1,6-bisphosphate + H2O <=> D-Fructose 6-phosphate + Orthophosphate (R00762, EC 3.1.3.11). Catalysed by fructose-1,6-bisphosphatase I: XJ27_16200.
7) D-Fructose 6-phosphate + D-Glyceraldehyde 3-phosphate <=> D-Erythrose 4-phosphate + D-Xylulose 5-phosphate (R01067, EC 2.2.1.1). Catalysed by transketolase: XJ27_20525.
8) D-Erythrose 4-phosphate + Glycerone phosphate => Sedoheptulose 1,7-bisphosphate. Sedoheptulose 1,7-bisphosphate <=> Glycerone phosphate + D-Erythrose 4-phosphate (R01829, EC 4.1.2.13). Catalysed by fructose-bisphosphate aldolase, class I: XJ27_20670.
9) From the product of step 7: D-Erythrose 4-phosphate + D-Fructose 6-phosphate => Sedoheptulose 7-phosphate + D-Glyceraldehyde 3-phosphate. Sedoheptulose 7-phosphate + D-Glyceraldehyde 3-phosphate <=> D-Erythrose 4-phosphate + D-Fructose 6-phosphate (R08575, EC 2.2.1.2). Catalysed by transaldolase: XJ27_10880.
10) From the product of step 8: Sedoheptulose 1,7-bisphosphate => Sedoheptulose 7-phosphate. Reaction R01845. No gene is listed for this step.
11) Sedoheptulose 7-phosphate + D-Glyceraldehyde 3-phosphate <=> D-Ribose 5-phosphate + D-Xylulose 5-phosphate (R01641, EC 2.2.1.1). Catalysed by transketolase: XJ27_20525.
12) D-Ribose 5-phosphate <=> D-Ribulose 5-phosphate (R01056, EC 5.3.1.6). Catalysed by ribose 5-phosphate isomerase B: XJ27_16535.
13) From the product of step 11: D-Xylulose 5-phosphate => D-Ribulose 5-phosphate. D-Ribulose 5-phosphate <=> D-Xylulose 5-phosphate (R01529, EC 5.1.3.1). Catalysed by ribulose-phosphate 3-epimerase: XJ27_18110.
14) D-Ribulose 5-phosphate => D-Ribulose 1,5-bisphosphate. Reaction R01523. No gene is listed for this step.

## Further reactions
(S)-Malate <=> Pyruvate + CO2. (S)-Malate + NADP+ <=> Pyruvate + CO2 + NADPH + H+ (R00216, EC 1.1.1.40). Catalysed by malate dehydrogenase (oxaloacetate-decarboxylating)(NADP+): XJ27_20030.

## Other genes on the map
XJ27_20335: ribose 5-phosphate isomerase

## Modules complete in this genome
CAM (Crassulacean acid metabolism), dark (M00168)
